# Carbon metabolism - Rhinopithecus roxellana (golden snub-nosed monkey)
KEGG pathway rro01200
Organism: Rhinopithecus roxellana (golden snub-nosed monkey) (Eukaryotes > Animals > Mammals > Primates)
Genes are placed on KEGG's reference pathway by orthology. The organism may not use every step.
Class: Pathway map

Carbon metabolism is the most basic aspect of life. This map presents an overall view of central carbon metabolism, where the number of carbons is shown for each compound denoted by a circle, excluding a cofactor (CoA, CoM, THF, or THMPT) that is replaced by an asterisk. The map contains carbon utilization pathways of glycolysis (map00010), pentose phosphate pathway (map00030), and citrate cycle (map00020), and six known carbon fixation pathways (map00710 and map00720) as well as some pathways of methane metabolism (map00680). The six carbon fixation pathways are: (1) reductive pentose phosphate cycle (Calvin cycle) in plants and cyanobacteria that perform oxygenic photosynthesis, (2) reductive citrate cycle in photosynthetic green sulfur bacteria and some chemolithoautotrophs, (3) 3-hydroxypropionate bi-cycle in photosynthetic green nonsulfur bacteria, two variants of 4-hydroxybutyrate pathways in Crenarchaeota called (4) hydroxypropionate-hydroxybutyrate cycle and (5) dicarboxylate-hydroxybutyrate cycle, and (6) reductive acetyl-CoA pathway in methanogenic bacteria.

Pentose phosphate pathway (Pentose phosphate cycle) (module M00004, complete in this genome):
(1) beta-D-Glucose 6-phosphate => D-Glucono-1,5-lactone 6-phosphate. beta-D-Glucose 6-phosphate + NADP+ <=> D-Glucono-1,5-lactone 6-phosphate + NADPH + H+ (R02736, EC 1.1.1.363, 1.1.1.49). Catalysed by glucose-6-phosphate 1-dehydrogenase: G6PD (104667047); hexose-6-phosphate dehydrogenase: H6PD (104663055). Alternatively: beta-D-Glucose 6-phosphate + NAD+ <=> D-Glucono-1,5-lactone 6-phosphate + NADH + H+ (R10907, EC 1.1.1.363). Catalysed by glucose-6-phosphate 1-dehydrogenase: G6PD.
(2) D-Glucono-1,5-lactone 6-phosphate => 6-Phospho-D-gluconate. D-Glucono-1,5-lactone 6-phosphate + H2O <=> 6-Phospho-D-gluconate (R02035, EC 3.1.1.31). Catalysed by 6-phosphogluconolactonase: PGLS (104660967); hexose-6-phosphate dehydrogenase: H6PD.
(3) 6-Phospho-D-gluconate => D-Ribulose 5-phosphate. 6-Phospho-D-gluconate + NADP+ <=> D-Ribulose 5-phosphate + CO2 + NADPH + H+ (R01528, EC 1.1.1.44). Catalysed by 6-phosphogluconate dehydrogenase: PGD (104663043). Alternatively: 6-Phospho-D-gluconate + NAD+ <=> D-Ribulose 5-phosphate + CO2 + NADH + H+ (R10221, EC 1.1.1.343). Catalysed by 6-phosphogluconate dehydrogenase: PGD.
(4) D-Ribulose 5-phosphate <=> D-Xylulose 5-phosphate (R01529, EC 5.1.3.1). Catalysed by ribulose-phosphate 3-epimerase: RPE (104655501).
(5) From the product of step 3: D-Ribulose 5-phosphate <=> D-Ribose 5-phosphate. D-Ribose 5-phosphate <=> D-Ribulose 5-phosphate (R01056, EC 5.3.1.6). Catalysed by ribose 5-phosphate isomerase A: 104669317, RPIA (104674184).
(6) D-Ribose 5-phosphate + D-Xylulose 5-phosphate <=> Sedoheptulose 7-phosphate + D-Glyceraldehyde 3-phosphate. Sedoheptulose 7-phosphate + D-Glyceraldehyde 3-phosphate <=> D-Ribose 5-phosphate + D-Xylulose 5-phosphate (R01641, EC 2.2.1.1). Catalysed by transketolase: TKTL1 (104670345), TKTL2 (104672202), TKT (104672392).
(7) Sedoheptulose 7-phosphate + D-Glyceraldehyde 3-phosphate <=> D-Erythrose 4-phosphate + D-Fructose 6-phosphate (R08575, EC 2.2.1.2). Catalysed by transaldolase: TALDO1 (104682447).
(8) D-Erythrose 4-phosphate + D-Xylulose 5-phosphate <=> D-Fructose 6-phosphate + D-Glyceraldehyde 3-phosphate. D-Fructose 6-phosphate + D-Glyceraldehyde 3-phosphate <=> D-Erythrose 4-phosphate + D-Xylulose 5-phosphate (R01067, EC 2.2.1.1). Catalysed by transketolase: TKTL1, TKTL2, TKT.
(9) D-Fructose 6-phosphate <=> alpha-D-Glucose 6-phosphate. alpha-D-Glucose 6-phosphate <=> D-Fructose 6-phosphate (R13199, EC 5.3.1.9). Catalysed by glucose-6-phosphate isomerase: GPI (104659559), 104682438.
(10) alpha-D-Glucose 6-phosphate <=> beta-D-Glucose 6-phosphate (R02739, EC 5.3.1.9). Catalysed by glucose-6-phosphate isomerase: GPI, 104682438.

Glycolysis (Embden-Meyerhof pathway), glucose => pyruvate (module M00001, complete in this genome):
(1) alpha-D-Glucose => alpha-D-Glucose 6-phosphate. ATP + alpha-D-Glucose <=> ADP + alpha-D-Glucose 6-phosphate (R01786, EC 2.7.1.1, 2.7.1.2). Catalysed by hexokinase: HKDC1 (104661961), HK1 (104661963), HK2 (104674833), HK3 (104680441); glucokinase: GCK (104671144). Alternatively: alpha-D-Glucose + ADP <=> alpha-D-Glucose 6-phosphate + AMP (R09085, EC 2.7.1.147). Catalysed by ADP-dependent glucokinase: ADPGK (104673839).
(2) alpha-D-Glucose 6-phosphate <=> D-Fructose 6-phosphate. Reaction R13199 (GPI, 104682438), as in step 9 of module M00004.
(3) D-Fructose 6-phosphate => D-Fructose 1,6-bisphosphate. ATP + D-Fructose 6-phosphate <=> ADP + D-Fructose 1,6-bisphosphate (R00756, EC 2.7.1.11). Catalysed by 6-phosphofructokinase 1: PFKM (104654845), PFKL (104659937), PFKP (104678915).
(4) D-Fructose 1,6-bisphosphate <=> Glycerone phosphate + D-Glyceraldehyde 3-phosphate (R01068, EC 4.1.2.13). Catalysed by fructose-bisphosphate aldolase, class I: 104654332, ALDOC (104669376), ALDOB (104670801), ALDOA (104681220).
(5) Glycerone phosphate <=> D-Glyceraldehyde 3-phosphate. D-Glyceraldehyde 3-phosphate <=> Glycerone phosphate (R01015, EC 5.3.1.1). Catalysed by triosephosphate isomerase (TIM): 104669857, TPI1 (104680091).
(6) D-Glyceraldehyde 3-phosphate <=> 3-Phospho-D-glyceroyl phosphate. D-Glyceraldehyde 3-phosphate + Orthophosphate + NAD+ <=> 3-Phospho-D-glyceroyl phosphate + NADH + H+ (R01061, EC 1.2.1.12). Catalysed by glyceraldehyde 3-phosphate dehydrogenase (phosphorylating): 104656959, 104660591, 104673551, GAPDH (104680115), 115892904, 115899909.
(7) 3-Phospho-D-glyceroyl phosphate <=> 3-Phospho-D-glycerate. ATP + 3-Phospho-D-glycerate <=> ADP + 3-Phospho-D-glyceroyl phosphate (R01512, EC 2.7.2.3). Catalysed by phosphoglycerate kinase: 104654124, 104658555, PGK2 (104671490), PGK1 (104682774).
(8) 3-Phospho-D-glycerate <=> 2-Phospho-D-glycerate. 2-Phospho-D-glycerate <=> 3-Phospho-D-glycerate (R01518, EC 5.4.2.11). Catalysed by 2,3-bisphosphoglycerate-dependent phosphoglycerate mutase: 104658090, PGAM2 (104671137), 104675028, PGAM1 (104682816).
(9) 2-Phospho-D-glycerate <=> Phosphoenolpyruvate. 2-Phospho-D-glycerate <=> Phosphoenolpyruvate + H2O (R00658, EC 4.2.1.11). Catalysed by enolase 1/2/3: ENO1 (104663061), ENO3 (104666050), ENO2 (104680088); enolase 4: ENO4 (104682312).
(10) Phosphoenolpyruvate => Pyruvate. ATP + Pyruvate <=> ADP + Phosphoenolpyruvate (R00200, EC 2.7.1.40). Catalysed by pyruvate kinase: PKM (104663550); pyruvate kinase isozymes R/L: PKLR (104659593).

Citrate cycle (TCA cycle, Krebs cycle) (module M00009, complete in this genome):
(1) Acetyl-CoA + Oxaloacetate <=> Citrate. Citrate + CoA <=> Acetyl-CoA + H2O + Oxaloacetate (R00351, EC 2.3.3.1). Catalysed by citrate synthase: CS (104673680).
(2) Citrate => Isocitrate. Citrate <=> cis-Aconitate + H2O (R01325, EC 4.2.1.3). Catalysed by aconitate hydratase: ACO1 (104655061), ACO2 (104672226). Then: Isocitrate <=> cis-Aconitate + H2O (R01900, EC 4.2.1.3). Catalysed by aconitate hydratase: ACO1, ACO2. Alternatively: Citrate <=> Isocitrate (R01324, EC 4.2.1.3). Catalysed by aconitate hydratase: ACO1, ACO2.
(3) Isocitrate => 2-Oxoglutarate. Isocitrate + NADP+ <=> Oxalosuccinate + NADPH + H+ (R01899, EC 1.1.1.42). Catalysed by isocitrate dehydrogenase: IDH1 (104672972), IDH2 (104674338). Then: Oxalosuccinate <=> 2-Oxoglutarate + CO2 (R00268, EC 1.1.1.42). Catalysed by isocitrate dehydrogenase: IDH1, IDH2. Alternatively: Isocitrate + NADP+ <=> 2-Oxoglutarate + CO2 + NADPH + H+ (R00267, EC 1.1.1.42). Catalysed by isocitrate dehydrogenase: IDH1, IDH2. Alternatively: Isocitrate + NAD+ <=> 2-Oxoglutarate + CO2 + NADH + H+ (R00709, EC 1.1.1.41). Catalysed by isocitrate dehydrogenase (NAD+): IDH3G (104661175), IDH3A (104674376), IDH3B (104674627).
(4) 2-Oxoglutarate + Enzyme N6-(lipoyl)lysine => [Dihydrolipoyllysine-residue succinyltransferase] S-succinyldihydrolipoyllysine. 2-Oxoglutarate + Thiamin diphosphate <=> 3-Carboxy-1-hydroxypropyl-ThPP + CO2 (R00621, EC 1.2.4.2). Catalysed by 2-oxoglutarate dehydrogenase E1 component: OGDH (104671151), OGDHL (104677708). Then: 3-Carboxy-1-hydroxypropyl-ThPP + Enzyme N6-(lipoyl)lysine <=> [Dihydrolipoyllysine-residue succinyltransferase] S-succinyldihydrolipoyllysine + Thiamin diphosphate (R03316, EC 1.2.4.2). Catalysed by 2-oxoglutarate dehydrogenase E1 component: OGDH, OGDHL. Alternatively: 2-Oxoglutarate + Enzyme N6-(lipoyl)lysine <=> [Dihydrolipoyllysine-residue succinyltransferase] S-succinyldihydrolipoyllysine + CO2 (R01700, EC 1.2.4.2). Catalysed by 2-oxoglutarate dehydrogenase E1 component: OGDH, OGDHL.
(5) [Dihydrolipoyllysine-residue succinyltransferase] S-succinyldihydrolipoyllysine => Succinyl-CoA + Enzyme N6-(dihydrolipoyl)lysine. Succinyl-CoA + Enzyme N6-(dihydrolipoyl)lysine <=> CoA + [Dihydrolipoyllysine-residue succinyltransferase] S-succinyldihydrolipoyllysine (R02570, EC 2.3.1.61). Catalysed by 2-oxoglutarate dehydrogenase E2 component (dihydrolipoamide succinyltransferase): DLST (104677580).
(6) Enzyme N6-(dihydrolipoyl)lysine => Enzyme N6-(lipoyl)lysine. Enzyme N6-(dihydrolipoyl)lysine + NAD+ <=> Enzyme N6-(lipoyl)lysine + NADH + H+ (R07618, EC 1.8.1.4). Catalysed by dihydrolipoyl dehydrogenase: DLD (104677414).
(7) Succinyl-CoA <=> Succinate. GTP + Succinate + CoA <=> GDP + Orthophosphate + Succinyl-CoA (R00432, EC 6.2.1.4). Catalysed by succinyl-CoA synthetase alpha subunit: SUCLG1 (104665951); succinyl-CoA synthetase beta subunit: 104660507, 104661533, SUCLA2 (104662766), 104678622. Alternatively: ITP + Succinate + CoA <=> IDP + Orthophosphate + Succinyl-CoA (R00727, EC 6.2.1.4). Catalysed by succinyl-CoA synthetase alpha subunit: SUCLG1; succinyl-CoA synthetase beta subunit: 104660507, 104661533, SUCLA2, 104678622.
(8) Succinate <=> Fumarate. Quinone + Succinate <=> Hydroquinone + Fumarate (R02164, EC 1.3.5.1). Catalysed by succinate dehydrogenase (ubiquinone) flavoprotein subunit: 104662045, SDHA (104668708); succinate dehydrogenase (ubiquinone) iron-sulfur subunit: SDHB (104669912); succinate dehydrogenase (ubiquinone) cytochrome b560 subunit: 104663917, SDHC (104665348), 104669001, 104675621; succinate dehydrogenase (ubiquinone) membrane anchor subunit: SDHD (104677354).
(9) Fumarate <=> (S)-Malate. (S)-Malate <=> Fumarate + H2O (R01082, EC 4.2.1.2). Catalysed by fumarate hydratase, class II: 104656242, FH (104679203).
(10) (S)-Malate <=> Oxaloacetate. (S)-Malate + NAD+ <=> Oxaloacetate + NADH + H+ (R00342, EC 1.1.1.37). Catalysed by malate dehydrogenase: MDH1 (104669214); malate dehydrogenase: 104663627, MDH2 (104681214).

Glycine cleavage system (module M00621, complete in this genome):
(1) Glycine + Lipoylprotein <=> [Protein]-S8-aminomethyldihydrolipoyllysine + CO2 (R03425, EC 1.4.4.2). Catalysed by glycine cleavage system P protein (glycine dehydrogenase): 104657668.
(2) [Protein]-S8-aminomethyldihydrolipoyllysine + Tetrahydrofolate <=> Dihydrolipoylprotein + 5,10-Methylenetetrahydrofolate + Ammonia (R04125, EC 2.1.2.10). Catalysed by glycine cleavage system T protein (aminomethyltransferase): AMT (104667355).
(3) Dihydrolipoylprotein => Lipoylprotein. Dihydrolipoylprotein + NAD+ <=> Lipoylprotein + NADH + H+ (R03815, EC 1.8.1.4). Catalysed by dihydrolipoyl dehydrogenase: DLD.
(4) From the substrate of step 2: Glycine + Tetrahydrofolate => Ammonia + 5,10-Methylenetetrahydrofolate. Glycine + Tetrahydrofolate + NAD+ <=> 5,10-Methylenetetrahydrofolate + Ammonia + CO2 + NADH + H+ (R01221, EC 1.4.1.27). Catalysed by glycine cleavage system P protein (glycine dehydrogenase): 104657668; dihydrolipoyl dehydrogenase: DLD; glycine cleavage system T protein (aminomethyltransferase): AMT; glycine cleavage system H protein: GCSH (104671642), 104675921, 104678448.

Serine biosynthesis, glycerate-3P => serine (module M00020, complete in this genome):
(1) 3-Phospho-D-glycerate => 3-Phosphonooxypyruvate. 3-Phospho-D-glycerate + NAD+ <=> 3-Phosphonooxypyruvate + NADH + H+ (R01513, EC 1.1.1.95). Catalysed by D-3-phosphoglycerate dehydrogenase / 2-oxoglutarate reductase: PHGDH (104654616).
(2) 3-Phosphonooxypyruvate => O-Phospho-L-serine. O-Phospho-L-serine + 2-Oxoglutarate <=> 3-Phosphonooxypyruvate + L-Glutamate (R04173, EC 2.6.1.52). Catalysed by phosphoserine aminotransferase: PSAT1 (104663310).
(3) O-Phospho-L-serine => L-Serine. O-Phospho-L-serine + H2O <=> L-Serine + Orthophosphate (R00582, EC 3.1.3.3). Catalysed by phosphoserine phosphatase: PSPH (104675877).

Propanoyl-CoA metabolism, propanoyl-CoA => succinyl-CoA (module M00741, complete in this genome):
(1) Propanoyl-CoA => (S)-Methylmalonyl-CoA. ATP + Propanoyl-CoA + HCO3- <=> ADP + Orthophosphate + (S)-Methylmalonyl-CoA (R01859, EC 6.4.1.3). Catalysed by propionyl-CoA carboxylase alpha subunit: PCCA (104666437); propionyl-CoA carboxylase beta subunit: PCCB (104663562).
(2) (S)-Methylmalonyl-CoA => (R)-Methylmalonyl-CoA. (R)-Methylmalonyl-CoA <=> (S)-Methylmalonyl-CoA (R02765, EC 5.1.99.1). Catalysed by methylmalonyl-CoA/ethylmalonyl-CoA epimerase: MCEE (104661338).
(3) (R)-Methylmalonyl-CoA <=> Succinyl-CoA (R00833, EC 5.4.99.2). Catalysed by methylmalonyl-CoA mutase: MMUT (104671498).

Reductive pentose phosphate cycle (Calvin cycle) (module M00165, partly present):
(1) CO2 + D-Ribulose 1,5-bisphosphate => 3-Phospho-D-glycerate. Reaction R00024. No gene is listed for this step.
(2) 3-Phospho-D-glycerate <=> 3-Phospho-D-glyceroyl phosphate. Reaction R01512 (104654124, 104658555, PGK2, PGK1), as in step 7 of module M00001.
(3) 3-Phospho-D-glyceroyl phosphate <=> D-Glyceraldehyde 3-phosphate. Reaction R01061 (104656959, 104660591, 104673551, GAPDH, 115892904, 115899909), as in step 6 of module M00001.
(4) D-Glyceraldehyde 3-phosphate <=> Glycerone phosphate. Reaction R01015 (104669857, TPI1), as in step 5 of module M00001.
(5) D-Glyceraldehyde 3-phosphate + Glycerone phosphate <=> D-Fructose 1,6-bisphosphate. Reaction R01068 (104654332, ALDOC, ALDOB, ALDOA), as in step 4 of module M00001.
(6) D-Fructose 1,6-bisphosphate => D-Fructose 6-phosphate. D-Fructose 1,6-bisphosphate + H2O <=> D-Fructose 6-phosphate + Orthophosphate (R00762, EC 3.1.3.11). Catalysed by fructose-1,6-bisphosphatase I: FBP2 (104669112), FBP1 (104669113).
(7) D-Fructose 6-phosphate + D-Glyceraldehyde 3-phosphate <=> D-Erythrose 4-phosphate + D-Xylulose 5-phosphate. Reaction R01067 (TKTL1, TKTL2, TKT), as in step 8 of module M00004.
(8) D-Erythrose 4-phosphate + Glycerone phosphate => Sedoheptulose 1,7-bisphosphate. Sedoheptulose 1,7-bisphosphate <=> Glycerone phosphate + D-Erythrose 4-phosphate (R01829, EC 4.1.2.13). Catalysed by fructose-bisphosphate aldolase, class I: 104654332, ALDOC, ALDOB, ALDOA.
(9) From the product of step 7: D-Erythrose 4-phosphate + D-Fructose 6-phosphate <=> Sedoheptulose 7-phosphate + D-Glyceraldehyde 3-phosphate. Reaction R08575 (TALDO1), as in step 7 of module M00004.
(10) From the product of step 8: Sedoheptulose 1,7-bisphosphate => Sedoheptulose 7-phosphate. Reaction R01845. No gene is listed for this step.
(11) Sedoheptulose 7-phosphate + D-Glyceraldehyde 3-phosphate <=> D-Ribose 5-phosphate + D-Xylulose 5-phosphate. Reaction R01641 (TKTL1, TKTL2, TKT), as in step 6 of module M00004.
(12) D-Ribose 5-phosphate <=> D-Ribulose 5-phosphate. Reaction R01056 (104669317, RPIA), as in step 5 of module M00004.
(13) From the product of step 11: D-Xylulose 5-phosphate <=> D-Ribulose 5-phosphate. Reaction R01529 (RPE), as in step 4 of module M00004.
(14) D-Ribulose 5-phosphate => D-Ribulose 1,5-bisphosphate. Reaction R01523. No gene is listed for this step.

Photorespiration (module M00532, partly present):
(1) D-Ribulose 1,5-bisphosphate => 2-Phosphoglycolate + 3-Phospho-D-glycerate. Reaction R03140. No gene is listed for this step.
(2) 2-Phosphoglycolate => Glycolate. 2-Phosphoglycolate + H2O <=> Glycolate + Orthophosphate (R01334, EC 3.1.3.18). Catalysed by phosphoglycolate phosphatase: PGP (104681545).
(3) Glycolate + Oxygen <=> Glyoxylate + Hydrogen peroxide (R00475, EC 1.1.3.15). Catalysed by (S)-2-hydroxy-acid oxidase: HAO2 (104654598), HAO1 (104681479).
(4) Hydrogen peroxide => Oxygen. 2 Hydrogen peroxide <=> Oxygen + 2 H2O (R00009, EC 1.11.1.6). Catalysed by catalase: CAT (104658349).
(5) From the product of step 3: Glyoxylate + L-Glutamate => 2-Oxoglutarate + Glycine. Glycine + 2-Oxoglutarate <=> Glyoxylate + L-Glutamate (R00372, EC 2.6.1.44). Catalysed by alanine-glyoxylate transaminase / (R)-3-amino-2-methylpropionate-pyruvate transaminase: AGXT2 (104678746); alanine-glyoxylate transaminase / serine-glyoxylate transaminase / serine-pyruvate transaminase: AGXT (104673090).
- Alternative to step 5: Glyoxylate => Glycine. L-Alanine + Glyoxylate <=> Pyruvate + Glycine (R00369, EC 2.6.1.44). Catalysed by alanine-glyoxylate transaminase / (R)-3-amino-2-methylpropionate-pyruvate transaminase: AGXT2; alanine-glyoxylate transaminase / serine-glyoxylate transaminase / serine-pyruvate transaminase: AGXT.
(6) Glycine => L-Serine. 5,10-Methylenetetrahydrofolate + Glycine + H2O <=> Tetrahydrofolate + L-Serine (R00945, EC 2.1.2.1). Catalysed by glycine hydroxymethyltransferase: SHMT1 (104665842), SHMT2 (104682370).
(7) L-Serine + Glyoxylate <=> Hydroxypyruvate + Glycine (R00588, EC 2.6.1.45). Catalysed by alanine-glyoxylate transaminase / serine-glyoxylate transaminase / serine-pyruvate transaminase: AGXT.
(8) Hydroxypyruvate => D-Glycerate. Reaction R01388 or R01392. No gene is listed for this step.
(9) D-Glycerate => 3-Phospho-D-glycerate. Reaction R01514. No gene is listed for this step.
(10) From the product of step 7: Glycine => Ammonia. Reaction R01221 (104657668, DLD, AMT, GCSH, 104675921, 104678448), as in step 4 of module M00621.

Malonate semialdehyde pathway, propanoyl-CoA => acetyl-CoA (module M00013, partly present):
(1) Propanoyl-CoA => Propenoyl-CoA. Electron-transferring flavoprotein + Propanoyl-CoA <=> Reduced electron-transferring flavoprotein + Propenoyl-CoA (R04432, EC 1.3.8.1). Catalysed by butyryl-CoA dehydrogenase: ACADS (104666263). Alternatively: Propanoyl-CoA + Oxygen <=> Propenoyl-CoA + Hydrogen peroxide (R12356, EC 1.3.3.6). Catalysed by acyl-CoA oxidase: ACOX3 (104678969), ACOX1 (104681285).
(2) Propenoyl-CoA => 3-Hydroxypropionyl-CoA. 3-Hydroxypropionyl-CoA <=> Propenoyl-CoA + H2O (R03045, EC 4.2.1.17). Catalysed by enoyl-CoA hydratase: ECHS1 (104677652).
(3) 3-Hydroxypropionyl-CoA => 3-Hydroxypropanoate. 3-Hydroxypropanoate + CoA <=> 3-Hydroxypropionyl-CoA + H2O (R03158, EC 3.1.2.4). Catalysed by 3-hydroxyisobutyryl-CoA hydrolase: HIBCH (104675275).
(4) 3-Hydroxypropanoate => 3-Oxopropanoate. Reaction R01608. No gene is listed for this step.
(5) 3-Oxopropanoate => Acetyl-CoA. 3-Oxopropanoate + CoA + NAD+ <=> Acetyl-CoA + CO2 + NADH + H+ (R00705, EC 1.2.1.18, 1.2.1.27). Catalysed by malonate-semialdehyde dehydrogenase (acetylating) / methylmalonate-semialdehyde dehydrogenase: ALDH6A1 (104677631). Alternatively: 3-Oxopropanoate + CoA + NADP+ <=> Acetyl-CoA + CO2 + NADPH + H+ (R00706, EC 1.2.1.18). Catalysed by malonate-semialdehyde dehydrogenase (acetylating) / methylmalonate-semialdehyde dehydrogenase: ALDH6A1.

C4-dicarboxylic acid cycle, NAD - malic enzyme type (module M00171, partly present):
(1) Phosphoenolpyruvate => Oxaloacetate. Reaction R00345. No gene is listed for this step.
(2) Oxaloacetate <=> L-Aspartate. L-Aspartate + 2-Oxoglutarate <=> Oxaloacetate + L-Glutamate (R00355, EC 2.6.1.1). Catalysed by aspartate aminotransferase, cytoplasmic: GOT1 (104656457), 104679652, GOT1L1 (115899716); aspartate aminotransferase, mitochondrial: GOT2 (104673993).
(3) L-Aspartate <=> Oxaloacetate. Reaction R00355 (GOT1, 104679652, GOT1L1, GOT2), as in step 2 of module M00171.
(4) Oxaloacetate <=> (S)-Malate. Reaction R00342 (MDH1, 104663627, MDH2), as in step 10 of module M00009.
(5) (S)-Malate <=> Pyruvate. (S)-Malate + NAD+ <=> Pyruvate + CO2 + NADH + H+ (R00214, EC 1.1.1.38). Catalysed by malate dehydrogenase (oxaloacetate-decarboxylating): ME2 (104672914).
(6) Pyruvate <=> L-Alanine. L-Alanine + 2-Oxoglutarate <=> Pyruvate + L-Glutamate (R00258, EC 2.6.1.2). Catalysed by alanine transaminase: GPT2 (104655432), GPT (104671661).
(7) L-Alanine <=> Pyruvate. Reaction R00258 (GPT2, GPT), as in step 6 of module M00171.
(8) Pyruvate => Phosphoenolpyruvate. Reaction R00206. No gene is listed for this step.

Further reactions:
- Crotonoyl-CoA <=> (S)-3-Hydroxybutanoyl-CoA. (S)-3-Hydroxybutanoyl-CoA <=> Crotonoyl-CoA + H2O (R03026, EC 4.2.1.17). Catalysed by enoyl-CoA hydratase: ECHS1.
- Acetoacetyl-CoA <=> Acetyl-CoA. 2 Acetyl-CoA <=> CoA + Acetoacetyl-CoA (R00238, EC 2.3.1.9). Catalysed by acetyl-CoA C-acetyltransferase: ACAT1 (104660484), ACAT2 (104666422).
- (2S)-Ethylmalonyl-CoA <=> (2R)-Ethylmalonyl-CoA (R09979, EC 5.1.99.1). Catalysed by methylmalonyl-CoA/ethylmalonyl-CoA epimerase: MCEE.
- Pyruvate => Oxaloacetate. ATP + Pyruvate + HCO3- <=> ADP + Orthophosphate + Oxaloacetate (R00344, EC 6.4.1.1). Catalysed by pyruvate carboxylase: PC (104664756).
- D-Glycerate => 2-Phospho-D-glycerate. D-Glycerate + ATP <=> 2-Phospho-D-glycerate + ADP (R08572, EC 2.7.1.165). Catalysed by glycerate 2-kinase: GLYCTK (104663709).
- Acetate => Acetyl-CoA. ATP + Acetate + CoA <=> AMP + Diphosphate + Acetyl-CoA (R00235, EC 6.2.1.1). Catalysed by acetyl-CoA synthetase: ACSS1 (104661086), ACSS2 (104680516).
- Glycerone => Glycerone phosphate. ATP + Glycerone <=> ADP + Glycerone phosphate (R01011, EC 2.7.1.29). Catalysed by triose/dihydroxyacetone kinase / FAD-AMP lyase (cyclizing): TKFC (104679394).
- (S)-Malate <=> Pyruvate + CO2. (S)-Malate + NADP+ <=> Pyruvate + CO2 + NADPH + H+ (R00216, EC 1.1.1.40). Catalysed by malate dehydrogenase (oxaloacetate-decarboxylating)(NADP+): ME3 (104656418), ME1 (104658297).
- D-Ribose 5-phosphate <=> 5-Phospho-alpha-D-ribose 1-diphosphate. ATP + D-Ribose 5-phosphate <=> AMP + 5-Phospho-alpha-D-ribose 1-diphosphate (R01049, EC 2.7.6.1). Catalysed by ribose-phosphate pyrophosphokinase: PRPS1L1 (104658629), PRPS1 (104663412), PRPS2 (104678076).
- 2-Oxoglutarate <=> L-Glutamate. L-Glutamate + NADP+ + H2O <=> 2-Oxoglutarate + Ammonia + NADPH + H+ (R00248, EC 1.4.1.3). Catalysed by glutamate dehydrogenase (NAD(P)+): GLUD1 (104670774), 104676750, 115900426.
- Pyruvate => Acetyl-CoA. Pyruvate + CoA + NAD+ <=> Acetyl-CoA + CO2 + NADH + H+ (R00209, EC 1.2.1.104). Catalysed by pyruvate dehydrogenase E1 component subunit alpha: PDHA2 (104679850), PDHA1 (104682411); pyruvate dehydrogenase E1 component subunit beta: PDHB (104660196); dihydrolipoyl dehydrogenase: DLD; pyruvate dehydrogenase E2 component (dihydrolipoyllysine-residue acetyltransferase): DLAT (104677350).
- Butanoyl-CoA => Crotonoyl-CoA. Butanoyl-CoA + FAD <=> FADH2 + Crotonoyl-CoA (R01175, EC 1.3.3.6, 1.3.8.1). Catalysed by acyl-CoA oxidase: ACOX3, ACOX1; butyryl-CoA dehydrogenase: ACADS.
- 2-Oxoglutarate => Succinyl-CoA. 2-Oxoglutarate + CoA + NAD+ <=> Succinyl-CoA + CO2 + NADH + H+ (R08549, EC 1.2.1.105). Catalysed by 2-oxoglutarate dehydrogenase E1 component: OGDH, OGDHL; dihydrolipoyl dehydrogenase: DLD; 2-oxoglutarate dehydrogenase E2 component (dihydrolipoamide succinyltransferase): DLST.
- alpha-D-Glucose 6-phosphate <=> beta-D-Fructose 6-phosphate (R02740, EC 5.3.1.9). Catalysed by glucose-6-phosphate isomerase: GPI, 104682438.
- L-Serine => Ammonia + Pyruvate. L-Serine <=> Pyruvate + Ammonia (R00220, EC 4.3.1.17, 4.3.1.19). Catalysed by L-serine/L-threonine ammonia-lyase: SDS (104666654), SDSL (104666655).
- Ammonia => Carbamoyl phosphate. 2 ATP + Ammonia + CO2 + H2O <=> 2 ADP + Orthophosphate + Carbamoyl phosphate (R00149, EC 6.3.4.16). Catalysed by carbamoyl-phosphate synthase (ammonia): CPS1 (104655495).
- D-Gluconic acid => 6-Phospho-D-gluconate. ATP + D-Gluconic acid <=> ADP + 6-Phospho-D-gluconate (R01737, EC 2.7.1.12). Catalysed by gluconokinase: IDNK (104678694).
- Formaldehyde => Formate. S-Formylglutathione + H2O <=> Formate + Glutathione (R00527, EC 3.1.2.12). Catalysed by S-formylglutathione hydrolase: ESD (104658158).
- Formaldehyde => Formate. S-(Hydroxymethyl)glutathione + NAD+ <=> S-Formylglutathione + NADH + H+ (R06983, EC 1.1.1.284). Catalysed by S-(hydroxymethyl)glutathione dehydrogenase / alcohol dehydrogenase: ADH5 (104664094).
- D-Glucono-1,5-lactone => D-Gluconic acid. D-Glucono-1,5-lactone + H2O <=> D-Gluconic acid (R01519, EC 3.1.1.17). Catalysed by gluconolactonase: RGN (104664582).

Modules complete in this genome:
- Serine biosynthesis, glycerate-3P => serine (M00020)
- Citrate cycle, first carbon oxidation, oxaloacetate => 2-oxoglutarate (M00010)
- Citrate cycle, second carbon oxidation, 2-oxoglutarate => oxaloacetate (M00011)
- Glycolysis, core module involving three-carbon compounds (M00002)
- Pentose phosphate pathway (Pentose phosphate cycle) (M00004)
- PRPP biosynthesis, ribose-5P => PRPP (M00005)
- Pentose phosphate pathway, oxidative phase, glucose-6P => ribulose-5P (M00006)
- Glycolysis (Embden-Meyerhof pathway), glucose => pyruvate (M00001)
- Pentose phosphate pathway, non-oxidative phase, fructose-6P => ribose-5P (M00007)
- Citrate cycle (TCA cycle, Krebs cycle) (M00009)
- Propanoyl-CoA metabolism, propanoyl-CoA => succinyl-CoA (M00741)
- Glycine cleavage system (M00621)
- Pyruvate oxidation, pyruvate => acetyl-CoA (M00307)
